One subsystem of AGORA2 Cutibacterium acnes HL046PA2, a genome-scale metabolic model of Cutibacterium acnes HL046PA2, version 2.01: 117 reactions and 10 genes.

1. 2-methylpropionyl-ACPmalonyl-[acyl-carrier-protein] C-acyltransferase (decarboxylating), EC 2.3.1.41
   2-methylpropionyl-ACP,isobutyryl-ACP + H+ + Malonyl-[acyl-carrier protein] → 4-methyl-3-oxo-pentanoyl-ACP + acyl carrier protein + CO2  (cytosol)
   Genes: HMPREF9593_RS06190 and HMPREF9593_RS06200

2. 4-methyl-3-oxo-pentanoyl-ACPNADP+ oxidoreductase, EC 1.1.1.100
   4-methyl-3-oxo-pentanoyl-ACP + H+ + NADPH ⇌ 4-methyl-3-hydroxy-pentanoyl-ACP + NADP+  (cytosol)
   Genes: HMPREF9593_RS10605 or HMPREF9593_RS03270 or HMPREF9593_RS01930

3. 3-methylbutanoyl-ACPmalonyl-[acyl-carrier-protein] C-acyltransferase (decarboxylating), EC 2.3.1.41
   3-methylbutanoyl-ACP,isovaleryl-ACP + H+ + Malonyl-[acyl-carrier protein] → 5-methyl-3-oxo-hexanoyl-ACP + acyl carrier protein + CO2  (cytosol)
   Genes: HMPREF9593_RS06200 and HMPREF9593_RS06190

4. 5-methyl-3-oxo-hexanoyl-ACPNADP+ oxidoreductase, EC 1.1.1.100
   5-methyl-3-oxo-hexanoyl-ACP + H+ + NADPH ⇌ 5-methyl-3-hydroxy-hexanoyl-ACP + NADP+  (cytosol)
   Genes: HMPREF9593_RS03270 or HMPREF9593_RS10605 or HMPREF9593_RS01930

5. 5-methyl-3-hydroxy-hexanoyl-ACP hydro-lyase, EC 4.2.1.59
   5-methyl-3-hydroxy-hexanoyl-ACP → 5-methyl-trans-hex-2-enoyl-ACP + H2O  (cytosol)

6. 5-methyl-trans-hex-2-enoyl-ACPNAD+ oxidoreductase (A-specific), EC 1.3.1.9
   5-methyl-trans-hex-2-enoyl-ACP + H+ + NADH → 5-methyl-hexanoyl-ACP + NAD+  (cytosol)
   Genes: HMPREF9593_RS10610

7. 5-methyl-hexanoyl-ACPmalonyl-[acyl-carrier-protein] C-acyltransferase (decarboxylating), EC 2.3.1.41
   5-methyl-hexanoyl-ACP + H+ + Malonyl-[acyl-carrier protein] → 7-methyl-3-oxo-octanoyl-ACP + acyl carrier protein + CO2  (cytosol)
   Genes: HMPREF9593_RS06190 and HMPREF9593_RS06200

8. 7-methyl-3-oxo-octanoyl-ACPNADP+ oxidoreductase, EC 1.1.1.100
   7-methyl-3-oxo-octanoyl-ACP + H+ + NADPH ⇌ 7-methyl-3-hydroxy-octanoyl-ACP + NADP+  (cytosol)
   Genes: HMPREF9593_RS01930 or HMPREF9593_RS10605 or HMPREF9593_RS03270

9. 7-methyl-3-hydroxy-octanoyl-ACP hydro-lyase, EC 4.2.1.59
   7-methyl-3-hydroxy-octanoyl-ACP → 7-methyl-trans-oct-2-enoyl-ACP + H2O  (cytosol)

10. 7-methyl-trans-oct-2-enoyl-ACPNAD+ oxidoreductase (A-specific), EC 1.3.1.9
   7-methyl-trans-oct-2-enoyl-ACP + H+ + NADH → 7-methyl-octanoyl-ACP + NAD+  (cytosol)
   Genes: HMPREF9593_RS10610

11. 7-methyl-octanoyl-ACPmalonyl-[acyl-carrier-protein] C-acyltransferase (decarboxylating), EC 2.3.1.41
   7-methyl-octanoyl-ACP + H+ + Malonyl-[acyl-carrier protein] → 9-methyl-3-oxo-decanoyl-ACP + acyl carrier protein + CO2  (cytosol)
   Genes: HMPREF9593_RS06190 and HMPREF9593_RS06200

12. 9-methyl-3-oxo-decanoyl-ACPNADP+ oxidoreductase, EC 1.1.1.100
   9-methyl-3-oxo-decanoyl-ACP + H+ + NADPH ⇌ 9-methyl-3-hydroxy-decanoyl-ACP + NADP+  (cytosol)
   Genes: HMPREF9593_RS01930 or HMPREF9593_RS03270 or HMPREF9593_RS10605

13. 9-methyl-3-hydroxy-decanoyl-ACP hydro-lyase, EC 4.2.1.59
   9-methyl-3-hydroxy-decanoyl-ACP → 9-methyl-trans-dec-2-enoyl-ACP + H2O  (cytosol)

14. 9-methyl-trans-dec-2-enoyl-ACPNAD+ oxidoreductase (A-specific), EC 1.3.1.9
   9-methyl-trans-dec-2-enoyl-ACP + H+ + NADH → 9-methyl-decanoyl-ACP + NAD+  (cytosol)
   Genes: HMPREF9593_RS10610

15. 9-methyl-decanoyl-ACPmalonyl-[acyl-carrier-protein] C-acyltransferase (decarboxylating), EC 2.3.1.41
   9-methyl-decanoyl-ACP + H+ + Malonyl-[acyl-carrier protein] → 11-methyl-3-oxo-dodecanoyl-ACP + acyl carrier protein + CO2  (cytosol)
   Genes: HMPREF9593_RS06200 and HMPREF9593_RS06190

16. 11-methyl-3-oxo-dodecanoyl-ACPNADP+ oxidoreductase, EC 1.1.1.100
   11-methyl-3-oxo-dodecanoyl-ACP + H+ + NADPH ⇌ 11-methyl-3-hydroxy-dodecanoyl-ACP + NADP+  (cytosol)
   Genes: HMPREF9593_RS01930 or HMPREF9593_RS10605 or HMPREF9593_RS03270

17. 11-methyl-3-hydroxy-dodecanoyl-ACP hydro-lyase, EC 4.2.1.59
   11-methyl-3-hydroxy-dodecanoyl-ACP → 11-methyl-trans-dodec-2-enoyl-ACP + H2O  (cytosol)

18. 11-methyl-trans-dodec-2-enoyl-ACPNAD+ oxidoreductase (A-specific), EC 1.3.1.9
   11-methyl-trans-dodec-2-enoyl-ACP + H+ + NADH → 11-methyl-dodecanoyl-ACP + NAD+  (cytosol)
   Genes: HMPREF9593_RS10610

19. 11-methyl-dodecanoyl-ACPmalonyl-[acyl-carrier-protein] C-acyltransferase (decarboxylating), EC 2.3.1.41
   11-methyl-dodecanoyl-ACP + H+ + Malonyl-[acyl-carrier protein] → 13-methyl-3-oxo-tetra-decanoyl-ACP + acyl carrier protein + CO2  (cytosol)
   Genes: HMPREF9593_RS06190 and HMPREF9593_RS06200

20. 13-methyl-3-oxo-tetra-decanoyl-ACPNADP+ oxidoreductase, EC 1.1.1.100
   13-methyl-3-oxo-tetra-decanoyl-ACP + H+ + NADPH ⇌ 13-methyl-3-hydroxy-tetra-decanoyl-ACP + NADP+  (cytosol)
   Genes: HMPREF9593_RS01930 or HMPREF9593_RS03270 or HMPREF9593_RS10605

21. 13-methyl-3-hydroxy-tetra-decanoyl-ACP hydro-lyase, EC 4.2.1.59
   13-methyl-3-hydroxy-tetra-decanoyl-ACP → 13-methyl-trans-tetra-dec-2-enoyl-ACP + H2O  (cytosol)

22. 13-methyl-trans-tetra-dec-2-enoyl-ACPNAD+ oxidoreductase (A-specific), EC 1.3.1.9
   13-methyl-trans-tetra-dec-2-enoyl-ACP + H+ + NADH → 13-methyl-tetra-decanoyl-ACP + NAD+  (cytosol)
   Genes: HMPREF9593_RS10610

23. 13-methyl-tetra-decanoyl-ACPmalonyl-[acyl-carrier-protein] C-acyltransferase (decarboxylating), EC 2.3.1.41
   13-methyl-tetra-decanoyl-ACP + H+ + Malonyl-[acyl-carrier protein] → 15-methyl-3-oxo-hexa-decanoyl-ACP + acyl carrier protein + CO2  (cytosol)
   Genes: HMPREF9593_RS06190 and HMPREF9593_RS06200

24. 15-methyl-3-oxo-hexa-decanoyl-ACPNADP+ oxidoreductase, EC 1.1.1.100
   15-methyl-3-oxo-hexa-decanoyl-ACP + H+ + NADPH ⇌ 15-methyl-3-hydroxy-hexa-decanoyl-ACP + NADP+  (cytosol)
   Genes: HMPREF9593_RS10605 or HMPREF9593_RS03270 or HMPREF9593_RS01930

25. 15-methyl-3-hydroxy-hexa-decanoyl-ACP hydro-lyase, EC 4.2.1.59
   15-methyl-3-hydroxy-hexa-decanoyl-ACP → 15-methyl-trans-hexa-dec-2-enoyl-ACP + H2O  (cytosol)

26. 15-methyl-trans-hexa-dec-2-enoyl-ACPNAD+ oxidoreductase (A-specific), EC 1.3.1.9
   15-methyl-trans-hexa-dec-2-enoyl-ACP + H+ + NADH → 15-methyl-hexa-decanoyl-ACP + NAD+  (cytosol)
   Genes: HMPREF9593_RS10610

27. 4-methyl-3-oxo-hexanoyl-ACPmalonyl-[acyl-carrier-protein] C-acyltransferase (decarboxylating), EC 2.3.1.41
   2-methylbutanoyl-ACP,2-methylbutyryl-ACP + H+ + Malonyl-[acyl-carrier protein] → 4-methyl-3-oxo-hexanoyl-ACP + acyl carrier protein + CO2  (cytosol)
   Genes: HMPREF9593_RS06190 and HMPREF9593_RS06200

28. 4-methyl-3-oxo-hexanoyl-ACPNADP+ oxidoreductase, EC 1.1.1.100
   4-methyl-3-oxo-hexanoyl-ACP + H+ + NADPH ⇌ 4-methyl-3-hydroxy-hexanoyl-ACP + NADP+  (cytosol)
   Genes: HMPREF9593_RS03270 or HMPREF9593_RS10605 or HMPREF9593_RS01930

29. 4-methyl-3-hydroxy-hexanoyl-ACP hydro-lyase, EC 4.2.1.59
   4-methyl-3-hydroxy-hexanoyl-ACP → 4-methyl-trans-hex-2-enoyl-ACP + H2O  (cytosol)

30. 4-methyl-trans-hex-2-enoyl-ACPNAD+ oxidoreductase (A-specific), EC 1.3.1.9
   4-methyl-trans-hex-2-enoyl-ACP + H+ + NADH → 4-methyl-hexanoyl-ACP + NAD+  (cytosol)
   Genes: HMPREF9593_RS10610

31. 4-methyl-hexanoyl-ACPmalonyl-[acyl-carrier-protein] C-acyltransferase (decarboxylating), EC 2.3.1.41
   4-methyl-hexanoyl-ACP + H+ + Malonyl-[acyl-carrier protein] → 6-methyl-3-oxo-octanoyl-ACP + acyl carrier protein + CO2  (cytosol)
   Genes: HMPREF9593_RS06190 and HMPREF9593_RS06200

32. 6-methyl-3-oxo-octanoyl-ACPNADP+ oxidoreductase, EC 1.1.1.100
   6-methyl-3-oxo-octanoyl-ACP + H+ + NADPH ⇌ 6-methyl-3-hydroxy-octanoyl-ACP + NADP+  (cytosol)
   Genes: HMPREF9593_RS01930 or HMPREF9593_RS03270 or HMPREF9593_RS10605

33. 6-methyl-3-hydroxy-octanoyl-ACP hydro-lyase, EC 4.2.1.59
   6-methyl-3-hydroxy-octanoyl-ACP → 6-methyl-trans-oct-2-enoyl-ACP + H2O  (cytosol)

34. 6-methyl-trans-oct-2-enoyl-ACPNAD+ oxidoreductase (A-specific), EC 1.3.1.9
   6-methyl-trans-oct-2-enoyl-ACP + H+ + NADH → 6-methyl-octanoyl-ACP + NAD+  (cytosol)
   Genes: HMPREF9593_RS10610

35. 6-methyl-octanoyl-ACPmalonyl-[acyl-carrier-protein] C-acyltransferase (decarboxylating), EC 2.3.1.41
   6-methyl-octanoyl-ACP + H+ + Malonyl-[acyl-carrier protein] → 8-methyl-3-oxo-decanoyl-ACP + acyl carrier protein + CO2  (cytosol)
   Genes: HMPREF9593_RS06190 and HMPREF9593_RS06200

36. 8-methyl-3-oxo-decanoyl-ACPNADP+ oxidoreductase, EC 1.1.1.100
   8-methyl-3-oxo-decanoyl-ACP + H+ + NADPH ⇌ 8-methyl-3-hydroxy-decanoyl-ACP + NADP+  (cytosol)
   Genes: HMPREF9593_RS10605 or HMPREF9593_RS03270 or HMPREF9593_RS01930

37. 8-methyl-3-hydroxy-decanoyl-ACP hydro-lyase, EC 4.2.1.59
   8-methyl-3-hydroxy-decanoyl-ACP → 8-methyl-trans-dec-2-enoyl-ACP + H2O  (cytosol)

38. 8-methyl-trans-dec-2-enoyl-ACPNAD+ oxidoreductase (A-specific), EC 1.3.1.9
   8-methyl-trans-dec-2-enoyl-ACP + H+ + NADH → 8-methyl-decanoyl-ACP + NAD+  (cytosol)
   Genes: HMPREF9593_RS10610

39. 8-methyl-decanoyl-ACPmalonyl-[acyl-carrier-protein] C-acyltransferase (decarboxylating), EC 2.3.1.41
   8-methyl-decanoyl-ACP + H+ + Malonyl-[acyl-carrier protein] → 10-methyl-3-oxo-dodecanoyl-ACP + acyl carrier protein + CO2  (cytosol)
   Genes: HMPREF9593_RS06190 and HMPREF9593_RS06200

40. 10-methyl-3-oxo-dodecanoyl-ACPNADP+ oxidoreductase, EC 1.1.1.100
   10-methyl-3-oxo-dodecanoyl-ACP + H+ + NADPH ⇌ 10-methyl-3-hydroxy-dodecanoyl-ACP + NADP+  (cytosol)
   Genes: HMPREF9593_RS01930 or HMPREF9593_RS03270 or HMPREF9593_RS10605

41. 10-methyl-3-hydroxy-dodecanoyl-ACP hydro-lyase, EC 4.2.1.59
   10-methyl-3-hydroxy-dodecanoyl-ACP → 10-methyl-trans-dodec-2-enoyl-ACP + H2O  (cytosol)

42. 10-methyl-trans-dodec-2-enoyl-ACPNAD+ oxidoreductase (A-specific), EC 1.3.1.9
   10-methyl-trans-dodec-2-enoyl-ACP + H+ + NADH → 10-methyl-dodecanoyl-ACP + NAD+  (cytosol)
   Genes: HMPREF9593_RS10610

43. 10-methyl-dodecanoyl-ACPmalonyl-[acyl-carrier-protein] C-acyltransferase (decarboxylating), EC 2.3.1.41
   10-methyl-dodecanoyl-ACP + H+ + Malonyl-[acyl-carrier protein] → 12-methyl-3-oxo-tetra-decanoyl-ACP + acyl carrier protein + CO2  (cytosol)
   Genes: HMPREF9593_RS06200 and HMPREF9593_RS06190

44. 12-methyl-3-oxo-tetra-decanoyl-ACPNADP+ oxidoreductase, EC 1.1.1.100
   12-methyl-3-oxo-tetra-decanoyl-ACP + H+ + NADPH ⇌ 12-methyl-3-hydroxy-tetra-decanoyl-ACP + NADP+  (cytosol)
   Genes: HMPREF9593_RS03270 or HMPREF9593_RS10605 or HMPREF9593_RS01930

45. 12-methyl-3-hydroxy-tetra-decanoyl-ACP hydro-lyase, EC 4.2.1.59
   12-methyl-3-hydroxy-tetra-decanoyl-ACP → 12-methyl-trans-tetra-dec-2-enoyl-ACP + H2O  (cytosol)

46. 12-methyl-trans-tetra-dec-2-enoyl-ACPNAD+ oxidoreductase (A-specific), EC 1.3.1.9
   12-methyl-trans-tetra-dec-2-enoyl-ACP + H+ + NADH → 12-methyl-tetra-decanoyl-ACP + NAD+  (cytosol)
   Genes: HMPREF9593_RS10610

47. 12-methyl-tetra-decanoyl-ACPmalonyl-[acyl-carrier-protein] C-acyltransferase (decarboxylating), EC 2.3.1.41
   12-methyl-tetra-decanoyl-ACP + H+ + Malonyl-[acyl-carrier protein] → 14-methyl-3-oxo-hexa-decanoyl-ACP + acyl carrier protein + CO2  (cytosol)
   Genes: HMPREF9593_RS06190 and HMPREF9593_RS06200

48. 14-methyl-3-oxo-hexa-decanoyl-ACPNADP+ oxidoreductase, EC 1.1.1.100
   14-methyl-3-oxo-hexa-decanoyl-ACP + H+ + NADPH ⇌ 14-methyl-3-hydroxy-hexa-decanoyl-ACP + NADP+  (cytosol)
   Genes: HMPREF9593_RS03270 or HMPREF9593_RS10605 or HMPREF9593_RS01930

49. 14-methyl-3-hydroxy-hexa-decanoyl-ACP hydro-lyase, EC 4.2.1.59
   14-methyl-3-hydroxy-hexa-decanoyl-ACP → 14-methyl-trans-hexa-dec-2-enoyl-ACP + H2O  (cytosol)

50. 14-methyl-trans-hexa-dec-2-enoyl-ACPNAD+ oxidoreductase (A-specific), EC 1.3.1.9
   14-methyl-trans-hexa-dec-2-enoyl-ACP + H+ + NADH → 14-methyl-hexa-decanoyl-ACP + NAD+  (cytosol)
   Genes: HMPREF9593_RS10610

51. 10-methyl-trans-undec-2-enoyl-ACPNAD+ oxidoreductase (A-specific), EC 1.3.1.9
   10-methyl-trans-undec-2-enoyl-ACP + H+ + NADH → 10-methyl-undecanoyl-ACP + NAD+  (cytosol)
   Genes: HMPREF9593_RS10610

52. 10-methyl-undecanoyl-ACPmalonyl-[acyl-carrier-protein] C-acyltransferase (decarboxylating), EC 2.3.1.41
   10-methyl-undecanoyl-ACP + H+ + Malonyl-[acyl-carrier protein] → 12-methyl-3-oxo-tridecanoyl-ACP + acyl carrier protein + CO2  (cytosol)
   Genes: HMPREF9593_RS06200 and HMPREF9593_RS06190

53. 12-methyl-3-oxo-tridecanoyl-ACPNADP+ oxidoreductase, EC 1.1.1.100
   12-methyl-3-oxo-tridecanoyl-ACP + H+ + NADPH ⇌ 12-methyl-3-hydroxy-tridecanoyl-ACP + NADP+  (cytosol)
   Genes: HMPREF9593_RS03270 or HMPREF9593_RS10605 or HMPREF9593_RS01930

54. 12-methyl-trans-tridec-2-enoyl-ACPNAD+ oxidoreductase (A-specific), EC 1.3.1.9
   12-methyl-trans-tridec-2-enoyl-ACP + H+ + NADH → 12-methyl-tridecanoyl-ACP + NAD+  (cytosol)
   Genes: HMPREF9593_RS10610

55. 12-methyl-tridecanoyl-ACPmalonyl-[acyl-carrier-protein] C-acyltransferase (decarboxylating), EC 2.3.1.41
   12-methyl-tridecanoyl-ACP + H+ + Malonyl-[acyl-carrier protein] → 14-methyl-3-oxo-pentadecanoyl-ACP + acyl carrier protein + CO2  (cytosol)
   Genes: HMPREF9593_RS06190 and HMPREF9593_RS06200

56. 14-methyl-3-oxo-pentadecanoyl-ACPNADP+ oxidoreductase, EC 1.1.1.100
   14-methyl-3-oxo-pentadecanoyl-ACP + H+ + NADPH ⇌ 14-methyl-3-hydroxy-pentadecanoyl-ACP + NADP+  (cytosol)
   Genes: HMPREF9593_RS01930 or HMPREF9593_RS10605 or HMPREF9593_RS03270

57. 14-methyl-trans-pentadec-2-enoyl-ACPNAD+ oxidoreductase (A-specific), EC 1.3.1.9
   14-methyl-trans-pentadec-2-enoyl-ACP + H+ + NADH → 14-methyl-pentadecanoyl-ACP + NAD+  (cytosol)
   Genes: HMPREF9593_RS10610

58. 4-methyl-trans-pent-2-enoyl-ACPNAD+ oxidoreductase (A-specific), EC 1.3.1.9
   4-methyl-trans-pent-2-enoyl-ACP + H+ + NADH → 4-methyl-pentanoyl-ACP + NAD+  (cytosol)
   Genes: HMPREF9593_RS10610

59. 4-methyl-pentanoyl-ACPmalonyl-[acyl-carrier-protein] C-acyltransferase (decarboxylating), EC 2.3.1.41
   4-methyl-pentanoyl-ACP + H+ + Malonyl-[acyl-carrier protein] → 6-methyl-3-oxo-heptanoyl-ACP + acyl carrier protein + CO2  (cytosol)
   Genes: HMPREF9593_RS06190 and HMPREF9593_RS06200

60. 6-methyl-3-oxo-heptanoyl-ACPNADP+ oxidoreductase, EC 1.1.1.100
   6-methyl-3-oxo-heptanoyl-ACP + H+ + NADPH ⇌ 6-methyl-3-hydroxy-heptanoyl-ACP + NADP+  (cytosol)
   Genes: HMPREF9593_RS01930 or HMPREF9593_RS03270 or HMPREF9593_RS10605

61. 6-methyl-trans-hept-2-enoyl-ACPNAD+ oxidoreductase (A-specific), EC 1.3.1.9
   6-methyl-trans-hept-2-enoyl-ACP + H+ + NADH → 6-methyl-heptanoyl-ACP + NAD+  (cytosol)
   Genes: HMPREF9593_RS10610

62. 6-methyl-heptanoyl-ACPmalonyl-[acyl-carrier-protein] C-acyltransferase (decarboxylating), EC 2.3.1.41
   6-methyl-heptanoyl-ACP + H+ + Malonyl-[acyl-carrier protein] → 8-methyl-3-oxo-nonanoyl-ACP + acyl carrier protein + CO2  (cytosol)
   Genes: HMPREF9593_RS06200 and HMPREF9593_RS06190

63. 8-methyl-3-oxo-nonanoyl-ACPNADP+ oxidoreductase, EC 1.1.1.100
   8-methyl-3-oxo-nonanoyl-ACP + H+ + NADPH ⇌ 8-methyl-3-hydroxy-nonanoyl-ACP + NADP+  (cytosol)
   Genes: HMPREF9593_RS10605 or HMPREF9593_RS03270 or HMPREF9593_RS01930

64. 8-methyl-trans-non-2-enoyl-ACPNAD+ oxidoreductase (A-specific), EC 1.3.1.9
   8-methyl-trans-non-2-enoyl-ACP + H+ + NADH → 8-methyl-nonanoyl-ACP + NAD+  (cytosol)
   Genes: HMPREF9593_RS10610

65. 8-methyl-nonanoyl-ACPmalonyl-[acyl-carrier-protein] C-acyltransferase (decarboxylating), EC 2.3.1.41
   8-methyl-nonanoyl-ACP + H+ + Malonyl-[acyl-carrier protein] → 10-methyl-3-oxo-undecanoyl-ACP + acyl carrier protein + CO2  (cytosol)
   Genes: HMPREF9593_RS06190 and HMPREF9593_RS06200

66. 10-methyl-3-oxo-undecanoyl-ACPNADP+ oxidoreductase, EC 1.1.1.100
   10-methyl-3-oxo-undecanoyl-ACP + H+ + NADPH ⇌ 10-methyl-3-hydroxy-undecanoyl-ACP + NADP+  (cytosol)
   Genes: HMPREF9593_RS01930 or HMPREF9593_RS03270 or HMPREF9593_RS10605

67. 3-hydroxyacyl-CoA dehydratase (3-hydroxybutanoyl-CoA), EC 4.2.1.17
   (S)-3-hydroxybutanoyl-CoA(4-) ⇌ crotonoyl-CoA(4-) + H2O  (cytosol)
   Genes: WP_002515985.1

68. 3-hydroxyacyl-CoA dehydratase (3-hydroxyisobutyryl-CoA), EC 4.2.1.17
   2-Methylprop-2-enoyl-CoA + H2O → (S)-3-Hydroxyisobutyryl-CoA  (cytosol)
   Genes: WP_002515985.1

69. 3-hydroxyacyl-CoA dehydratase (3-hydroxyoctanoyl-CoA), EC 4.2.1.17
   (S)-3-Hydroxyoctanoyl-CoA ⇌ H2O + trans-Oct-2-enoyl-CoA  (cytosol)
   Genes: WP_002515985.1

70. 3-hydroxyacyl-CoA dehydratase (3-hydroxydecanoyl-CoA), EC 4.2.1.17
   (S)-3-Hydroxydecanoyl-CoA ⇌ trans-Dec-2-enoyl-CoA + H2O  (cytosol)
   Genes: WP_002515985.1

71. 3-hydroxyacyl-CoA dehydratase (3-hydroxydodecanoyl-CoA), EC 4.2.1.17
   (S)-3-Hydroxydodecanoyl-CoA ⇌ trans-Dodec-2-enoyl-CoA + H2O  (cytosol)
   Genes: WP_002515985.1

72. 3-hydroxyacyl-CoA dehydratase (3-hydroxytetradecanoyl-CoA), EC 4.2.1.17
   (S)-3-Hydroxytetradecanoyl-CoA ⇌ H2O + trans-Tetradec-2-enoyl-CoA  (cytosol)
   Genes: WP_002515985.1

73. 3-hydroxyacyl-CoA dehydratase (3-hydroxyhexadecanoyl-CoA), EC 4.2.1.17
   (S)-3-Hydroxyhexadecanoyl-CoA ⇌ H2O + trans-Hexadec-2-enoyl-CoA  (cytosol)
   Genes: WP_002515985.1

74. 2-Methylprop-2-enoyl-CoA (2-Methylbut-2-enoyl-CoA), EC 4.2.1.17
   2-methylcrotonoyl-CoA(4-) + H2O ⇌ (2S,3S)-3-hydroxy-2-methylbutanoyl-CoA(4-)  (cytosol)
   Genes: WP_002515985.1

75. Fatty-Acid- Coenzyme A Ligase (Tetradecanoate), EC 6.2.1.3
   ATP + CoA + tetradecanoate (n-C14:0) → AMP + Diphosphate + Tetradecanoyl-CoA (n-C14:0CoA)  (cytosol)
   Genes: HMPREF9593_RS10280 or HMPREF9593_RS08335 or HMPREF9593_RS03700

76. C160 Fatty Acid Activation, EC 6.2.1.3
   ATP + CoA + Hexadecanoate (n-C16:0) → AMP + Palmitoyl-CoA (n-C16:0CoA) + Diphosphate  (cytosol)
   Genes: HMPREF9593_RS10280 or HMPREF9593_RS08335 or HMPREF9593_RS03700

77. Fatty-Acid- Coenzyme A Ligase (Hexadecenoate)
   ATP + CoA + Hexadecenoate (n-C16:1) ⇌ AMP + Hexadecenoyl-CoA (n-C16:1CoA) + Diphosphate  (cytosol)
   Genes: HMPREF9593_RS10280 or HMPREF9593_RS08335 or HMPREF9593_RS03700

78. C180 Fatty Acid Activation, EC 6.2.1.3
   ATP + CoA + octadecanoate (n-C18:0) → AMP + Diphosphate + Stearoyl-CoA (n-C18:0CoA)  (cytosol)
   Genes: HMPREF9593_RS08335 or HMPREF9593_RS03700 or HMPREF9593_RS10280

79. C181 Fatty Acid Activation, EC 6.2.1.3
   ATP + CoA + octadecenoate (n-C18:1) → AMP + Octadecenoyl-CoA (n-C18:1CoA) + Diphosphate  (cytosol)
   Genes: HMPREF9593_RS10280 or HMPREF9593_RS03700 or HMPREF9593_RS08335

80. fatty-acid--CoA ligase (ANTEISO15), EC 6.2.1.3
   ATP + CoA + Fatty acid (Anteiso-C15:0) ⇌ fa4coa,Anteiso-C15:0 CoA Anteisopentadecanoyl-CoA + AMP + Diphosphate  (cytosol)
   Genes: HMPREF9593_RS08335 or HMPREF9593_RS03700 or HMPREF9593_RS10280

81. fatty-acid--CoA ligase (ANTEISO17), EC 6.2.1.3
   ATP + CoA + Fatty acid (Anteiso-C17:0) ⇌ fa12coa,Anteiso-C17:0 CoA Anteisoheptadecanoyl-CoA + AMP + Diphosphate  (cytosol)
   Genes: HMPREF9593_RS10280 or HMPREF9593_RS03700 or HMPREF9593_RS08335

82. fatty-acid--CoA ligase (ISO14), EC 6.2.1.3
   ATP + CoA + Fatty acid (Iso-C14:0) ⇌ AMP + fa1coa,Iso-C14:0 CoA Isotetradecanoyl-CoA + Diphosphate  (cytosol)
   Genes: HMPREF9593_RS03700 or HMPREF9593_RS08335 or HMPREF9593_RS10280

83. fatty-acid--CoA ligase (ISO15), EC 6.2.1.3
   ATP + CoA + Fatty acid (Iso-C15:0) ⇌ AMP + fa3coa,Iso-C15:0 CoA Isopentadecanoyl-CoA + Diphosphate  (cytosol)
   Genes: HMPREF9593_RS10280 or HMPREF9593_RS08335 or HMPREF9593_RS03700

84. fatty-acid--CoA ligase (ISO16), EC 6.2.1.3
   ATP + CoA + Fatty acid (iso-C16:0) ⇌ AMP + fa6coa,Iso-C16:0 CoA Isohexadecanoyl-CoA + Diphosphate  (cytosol)
   Genes: HMPREF9593_RS08335 or HMPREF9593_RS03700 or HMPREF9593_RS10280

85. fatty-acid--CoA ligase (ISO17), EC 6.2.1.3
   ATP + CoA + Fatty acid (Iso-C17:0) ⇌ AMP + fa11coa, Iso-C17:0 CoA Isoheptadecanoyl-CoA + Diphosphate  (cytosol)
   Genes: HMPREF9593_RS08335 or HMPREF9593_RS03700 or HMPREF9593_RS10280

86. beta-ketoacyl-ACP synthase, EC 2.3.1.41
   Acetyl-ACP + H+ + Malonyl-[acyl-carrier protein] → acyl carrier protein + Acetoacetyl-ACP + CO2  (cytosol)
   Genes: HMPREF9593_RS06190 and HMPREF9593_RS06200

87. 3-oxoacyl-[acyl-carrier-protein] reductase (n-C4:0), EC 1.1.1.100
   Acetoacetyl-ACP + H+ + NADPH ⇌ (3R)-3-Hydroxyacyl-[acyl-carrier protein] + NADP+  (cytosol)
   Genes: HMPREF9593_RS03270 or HMPREF9593_RS10605 or HMPREF9593_RS01930

88. 3-hydroxyacyl-[acyl-carrier-protein] dehydratase (n-C4:0), EC 4.2.1.59
   (3R)-3-Hydroxyacyl-[acyl-carrier protein] → But-2-enoyl-[acyl-carrier protein] + H2O  (cytosol)

89. enoyl-[acyl-carrier-protein] reductase (NADH) (n-C4:0), EC 1.3.1.9
   But-2-enoyl-[acyl-carrier protein] + H+ + NADH → Butyryl-ACP (n-C4:0ACP) + NAD+  (cytosol)
   Genes: HMPREF9593_RS10610

90. 3-oxoacyl-[acyl-carrier-protein] synthase (n-C6:0), EC 2.3.1.41
   Butyryl-ACP (n-C4:0ACP) + H+ + Malonyl-[acyl-carrier protein] → 3-Oxohexanoyl-[acyl-carrier protein] + acyl carrier protein + CO2  (cytosol)
   Genes: HMPREF9593_RS06200 and HMPREF9593_RS06190

91. 3-oxoacyl-[acyl-carrier-protein] reductase (n-C6:0), EC 1.1.1.100
   3-Oxohexanoyl-[acyl-carrier protein] + H+ + NADPH ⇌ (R)-3-Hydroxyhexanoyl-[acyl-carrier protein] + NADP+  (cytosol)
   Genes: HMPREF9593_RS10605 or HMPREF9593_RS03270 or HMPREF9593_RS01930

92. 3-hydroxyacyl-[acyl-carrier-protein] dehydratase (n-C6:0), EC 4.2.1.59
   (R)-3-Hydroxyhexanoyl-[acyl-carrier protein] → H2O + trans-Hex-2-enoyl-[acyl-carrier protein]  (cytosol)

93. enoyl-[acyl-carrier-protein] reductase (NADH) (n-C6:0), EC 1.3.1.9
   H+ + NADH + trans-Hex-2-enoyl-[acyl-carrier protein] → Hexanoyl-ACP (n-C6:0ACP) + NAD+  (cytosol)
   Genes: HMPREF9593_RS10610

94. 3-oxoacyl-[acyl-carrier-protein] synthase (n-C8:0), EC 2.3.1.41
   H+ + Hexanoyl-ACP (n-C6:0ACP) + Malonyl-[acyl-carrier protein] → 3-Oxooctanoyl-[acyl-carrier protein] + acyl carrier protein + CO2  (cytosol)
   Genes: HMPREF9593_RS06190 and HMPREF9593_RS06200

95. 3-oxoacyl-[acyl-carrier-protein] reductase (n-C8:0), EC 1.1.1.100
   3-Oxooctanoyl-[acyl-carrier protein] + H+ + NADPH ⇌ (R)-3-Hydroxyoctanoyl-[acyl-carrier protein] + NADP+  (cytosol)
   Genes: HMPREF9593_RS10605 or HMPREF9593_RS03270 or HMPREF9593_RS01930

96. 3-hydroxyacyl-[acyl-carrier-protein] dehydratase (n-C8:0), EC 4.2.1.59
   (R)-3-Hydroxyoctanoyl-[acyl-carrier protein] → H2O + trans-Oct-2-enoyl-[acyl-carrier protein]  (cytosol)

97. enoyl-[acyl-carrier-protein] reductase (NADH) (n-C8:0), EC 1.3.1.9
   H+ + NADH + trans-Oct-2-enoyl-[acyl-carrier protein] → NAD+ + Octanoyl-ACP (n-C8:0ACP)  (cytosol)
   Genes: HMPREF9593_RS10610

98. 3-oxoacyl-[acyl-carrier-protein] synthase (n-C10:0), EC 2.3.1.41
   H+ + Malonyl-[acyl-carrier protein] + Octanoyl-ACP (n-C8:0ACP) → 3-Oxodecanoyl-[acyl-carrier protein] + acyl carrier protein + CO2  (cytosol)
   Genes: HMPREF9593_RS06190 and HMPREF9593_RS06200

99. 3-oxoacyl-[acyl-carrier-protein] reductase (n-C10:0), EC 1.1.1.100
   3-Oxodecanoyl-[acyl-carrier protein] + H+ + NADPH ⇌ (R)-3-Hydroxydecanoyl-[acyl-carrier protein] + NADP+  (cytosol)
   Genes: HMPREF9593_RS03270 or HMPREF9593_RS10605 or HMPREF9593_RS01930

100. 3-hydroxyacyl-[acyl-carrier-protein] dehydratase (n-C10:0), EC 4.2.1.59
   (R)-3-Hydroxydecanoyl-[acyl-carrier protein] → H2O + trans-Dec-2-enoyl-[acyl-carrier protein]  (cytosol)

101. enoyl-[acyl-carrier-protein] reductase (NADH) (n-C10:0), EC 1.3.1.9
   H+ + NADH + trans-Dec-2-enoyl-[acyl-carrier protein] → Decanoyl-ACP (n-C10:0ACP) + NAD+  (cytosol)
   Genes: HMPREF9593_RS10610

102. 3-oxoacyl-[acyl-carrier-protein] synthase (n-C12:0), EC 2.3.1.41
   Decanoyl-ACP (n-C10:0ACP) + H+ + Malonyl-[acyl-carrier protein] → 3-Oxododecanoyl-[acyl-carrier protein] + acyl carrier protein + CO2  (cytosol)
   Genes: HMPREF9593_RS06190 and HMPREF9593_RS06200

103. 3-oxoacyl-[acyl-carrier-protein] reductase (n-C12:0), EC 1.1.1.100
   3-Oxododecanoyl-[acyl-carrier protein] + H+ + NADPH ⇌ (R)-3-Hydroxydodecanoyl-[acyl-carrier protein] + NADP+  (cytosol)
   Genes: HMPREF9593_RS03270 or HMPREF9593_RS10605 or HMPREF9593_RS01930

104. 3-hydroxyacyl-[acyl-carrier-protein] dehydratase (n-C12:0), EC 4.2.1.59
   (R)-3-Hydroxydodecanoyl-[acyl-carrier protein] → H2O + trans-Dodec-2-enoyl-[acyl-carrier protein]  (cytosol)

105. enoyl-[acyl-carrier-protein] reductase (NADH) (n-C12:0), EC 1.3.1.9
   H+ + NADH + trans-Dodec-2-enoyl-[acyl-carrier protein] → Dodecanoyl-ACP (n-C12:0ACP) + NAD+  (cytosol)
   Genes: HMPREF9593_RS10610

106. 3-oxoacyl-[acyl-carrier-protein] synthase (n-C14:0), EC 2.3.1.41
   Dodecanoyl-ACP (n-C12:0ACP) + H+ + Malonyl-[acyl-carrier protein] → 3-Oxotetradecanoyl-[acyl-carrier protein] + acyl carrier protein + CO2  (cytosol)
   Genes: HMPREF9593_RS06190 and HMPREF9593_RS06200

107. 3-oxoacyl-[acyl-carrier-protein] reductase (n-C14:0), EC 1.1.1.100
   3-Oxotetradecanoyl-[acyl-carrier protein] + H+ + NADPH ⇌ (R)-3-Hydroxytetradecanoyl-[acyl-carrier protein] + NADP+  (cytosol)
   Genes: HMPREF9593_RS10605 or HMPREF9593_RS03270 or HMPREF9593_RS01930

108. 3-hydroxyacyl-[acyl-carrier-protein] dehydratase (n-C14:0), EC 4.2.1.59
   (R)-3-Hydroxytetradecanoyl-[acyl-carrier protein] → H2O + trans-Tetradec-2-enoyl-[acyl-carrier protein]  (cytosol)

109. enoyl-[acyl-carrier-protein] reductase (NADH) (n-C14:0), EC 1.3.1.9
   H+ + NADH + trans-Tetradec-2-enoyl-[acyl-carrier protein] → Myristoyl-ACP (n-C14:0ACP) + NAD+  (cytosol)
   Genes: HMPREF9593_RS10610

110. 3-oxoacyl-[acyl-carrier-protein] synthase (n-C16:0), EC 2.3.1.41
   H+ + Malonyl-[acyl-carrier protein] + Myristoyl-ACP (n-C14:0ACP) → 3-Oxohexadecanoyl-[acyl-carrier protein] + acyl carrier protein + CO2  (cytosol)
   Genes: HMPREF9593_RS06200 and HMPREF9593_RS06190

111. 3-oxoacyl-[acyl-carrier-protein] reductase (n-C16:0), EC 1.1.1.100
   3-Oxohexadecanoyl-[acyl-carrier protein] + H+ + NADPH ⇌ R-3-hydroxypalmitoyl-[acyl-carrier protein] + NADP+  (cytosol)
   Genes: HMPREF9593_RS03270 or HMPREF9593_RS10605 or HMPREF9593_RS01930

112. 3-hydroxyacyl-[acyl-carrier-protein] dehydratase (n-C16:0), EC 4.2.1.59
   R-3-hydroxypalmitoyl-[acyl-carrier protein] → H2O + trans-Hexadec-2-enoyl-[acyl-carrier protein]  (cytosol)

113. enoyl-[acyl-carrier-protein] reductase (NADH) (n-C16:0), EC 1.3.1.9
   H+ + NADH + trans-Hexadec-2-enoyl-[acyl-carrier protein] → NAD+ + Palmitoyl-ACP (n-C16:0ACP)  (cytosol)
   Genes: HMPREF9593_RS10610

114. 3-oxoacyl-[acyl-carrier-protein] synthase (n-C18:0), EC 2.3.1.41
   H+ + Malonyl-[acyl-carrier protein] + Palmitoyl-ACP (n-C16:0ACP) → 3-Oxooctadecanoyl-[acyl-carrier protein] + acyl carrier protein + CO2  (cytosol)
   Genes: HMPREF9593_RS06200 and HMPREF9593_RS06190

115. 3-oxoacyl-[acyl-carrier-protein] reductase (n-C18:0), EC 1.1.1.100
   3-Oxooctadecanoyl-[acyl-carrier protein] + H+ + NADPH ⇌ (R)-3-Hydroxyoctadecanoyl-[acyl-carrier protein] + NADP+  (cytosol)
   Genes: HMPREF9593_RS03270 or HMPREF9593_RS10605 or HMPREF9593_RS01930

116. 3-hydroxyacyl-[acyl-carrier-protein] dehydratase (n-C18:0), EC 4.2.1.59
   (R)-3-Hydroxyoctadecanoyl-[acyl-carrier protein] → H2O + trans-octadec-2-enoyl-[acyl-carrier protein]  (cytosol)

117. enoyl-[acyl-carrier-protein] reductase (NADH) (n-C18:0), EC 1.3.1.9
   H+ + NADH + trans-octadec-2-enoyl-[acyl-carrier protein] → NAD+ + Octadecanoyl-ACP (n-C18:0ACP)  (cytosol)
   Genes: HMPREF9593_RS10610

Genes: HMPREF9593_RS03270, HMPREF9593_RS10605, HMPREF9593_RS01930, HMPREF9593_RS06190, HMPREF9593_RS06200, HMPREF9593_RS10610, WP_002515985.1, HMPREF9593_RS10280, HMPREF9593_RS08335, HMPREF9593_RS03700

Subsystem: Fatty acid synthesis